One subsystem of Genome-scale model of Yarrowia lipolytica W29 (yhong075-sketch/iyali26_gem), a genome-scale metabolic model of Yarrowia lipolytica: 32 reactions and 1 gene.

reaction | equation | compartment | EC | gene rule | PMID
1D-myo-inositol 1,3,4,5,6-pentakisphosphate diffusion | myo-inositol 1,3,4,5,6-pentakisphosphate [cytoplasm] <-> myo-inositol 1,3,4,5,6-pentakisphosphate [nucleus] | several | - | - | -
2-oxoglutarate transport | 2-oxoglutarate [cytoplasm] <-> 2-oxoglutarate [nucleus] | several | - | - | -
acetate transport | acetate [cytoplasm] <-> acetate [nucleus] | several | - | - | -
acetyl-CoA transport | acetyl-CoA [cytoplasm] <-> acetyl-CoA [nucleus] | several | - | - | -
ADP transport | ADP [cytoplasm] <-> ADP [nucleus] | several | - | - | -
AMP transport | AMP [nucleus] <-> AMP [cytoplasm] | several | - | - | -
ATP diffusion | ATP [cytoplasm] <-> ATP [nucleus] | several | - | - | -
bicarbonate formation | H2O + carbon dioxide <-> H+_p+1 + bicarbonate | nucleus | - | YALI1_F28274g | -
bicarbonate transport | bicarbonate [cytoplasm] <-> bicarbonate [nucleus] | several | - | - | -
H+ diffusion | H+_p+1 [cytoplasm] <-> H+_p+1 [nucleus] | several | - | - | -
CDP transport | CDP [cytoplasm] <-> CDP [nucleus] | several | - | - | -
CO2 transport | carbon dioxide [nucleus] <-> carbon dioxide [cytoplasm] | several | - | - | -
coenzyme A transport | coenzyme A [cytoplasm] <-> coenzyme A [nucleus] | several | - | - | -
dADP transport | dADP [cytoplasm] <-> dADP [nucleus] | several | - | - | -
dCDP transport | dCDP [cytoplasm] <-> dCDP [nucleus] | several | - | - | -
deamino-NAD+ diffusion | deamido-NAD(+) [cytoplasm] <-> deamido-NAD(+) [nucleus] | several | - | - | -
dGDP transport | dGDP [cytoplasm] <-> dGDP [nucleus] | several | - | - | -
dUDP diffusion | dUDP [cytoplasm] <-> dUDP [nucleus] | several | - | - | -
dUMP transport | dUMP [cytoplasm] <-> dUMP [nucleus] | several | - | - | -
GDP transport | GDP [cytoplasm] <-> GDP [nucleus] | several | - | - | -
hydrogen peroxide transport | hydrogen peroxide [cytoplasm] <-> hydrogen peroxide [nucleus] | several | - | - | -
inositol hexakisphosphate transport | myo-inositol hexakisphosphate [cytoplasm] <-> myo-inositol hexakisphosphate [nucleus] | several | - | - | -
L-glutamate transport | L-glutamate [cytoplasm] <-> L-glutamate [nucleus] | several | - | - | -
L-glutamine transport | L-glutamine [cytoplasm] <-> L-glutamine [nucleus] | several | - | - | -
nicotinamide diffusion | nicotinamide [cytoplasm] <-> nicotinamide [nucleus] | several | - | - | -
NMN transport | NMN [cytoplasm] <-> NMN [nucleus] | several | - | - | -
UMP transport | UMP [cytoplasm] <-> UMP [nucleus] | several | - | - | -
water diffusion | H2O [cytoplasm] <-> H2O [nucleus] | several | - | - | -
1-phosphatidyl-1D-myo-inositol 4,5-bisphosphate transport, nucleus-cytoplasm | 1-phosphatidyl-1D-myo-inositol 4,5-bisphosphate [nucleus] <-> 1-phosphatidyl-1D-myo-inositol 4,5-bisphosphate [cytoplasm] | several | - | - | -
diglyceride transport, nucleus-cytoplasm | diglyceride [nucleus] <-> diglyceride [cytoplasm] | several | - | - | -
S_Adenosyl_L_methionine transport | S Adenosyl L methionine [nucleus] <-> S Adenosyl L methionine [cytoplasm] | several | - | - | -
S_Adenosyl_L_homocysteine transport | S Adenosyl L homocysteine [nucleus] <-> S Adenosyl L homocysteine [cytoplasm] | several | - | - | -

Subsystem: Transport, nucleus